One subsystem of AGORA2 Bifidobacterium breve DPC 6330, a genome-scale metabolic model of Bifidobacterium breve DPC 6330, version 2.01: 171 reactions and 119 genes.

1. Demand for ATP, Cytosolic
   ATP + Water => ADP + proton + hydrogenphosphate  (cytosol)
   MetaNetX MNXR892

2. DNA replication
   => DNA replication  (cytosol)
   Genes: ISE_RS0109450 and ISE_RS0103815 and ISE_RS0108495 and ISE_RS0102550 and ISE_RS0102245 and unknown gene and ISE_RS0107230 and (WP_019727736.1 or WP_003830498.1 or WP_019728205.1 or ISE_RS0105680 or ISE_RS0104985 or ISE_RS0110250 or ISE_RS0101845) and ISE_RS0103795 and ISE_RS0102145 and ISE_RS0102950 and ISE_RS0109905 and ISE_RS0103800 and (WP_003831295.1 or ISE_RS0104690) and unknown genes and ISE_RS0102510 and (WP_019727630.1 or ISE_RS0103820) and (WP_019727894.1 or ISE_RS0106540) and ISE_RS0104530 and unknown gene and ISE_RS0102240 and ISE_RS0104700

3. Protein biosynthesis
   => Protein biosynthesis  (cytosol)
   Genes: ISE_RS0100545 and ISE_RS0100790 and ISE_RS0105720 and (ISE_RS0110430 or WP_019728226.1) and ISE_RS0105110 and ISE_RS0105780 and ISE_RS0100495 and ISE_RS0100550 and ISE_RS0100485 and ISE_RS0102220 and ISE_RS0100520 and unknown gene and ISE_RS0103790 and ISE_RS0100420 and ISE_RS0109115 and ISE_RS0102215 and ISE_RS0105655 and ISE_RS0109680 and ISE_RS0107290 and (WP_014483517.1 or ISE_RS0109915) and ISE_RS0100525 and ISE_RS0100460 and ISE_RS0100290 and ISE_RS0100475 and ISE_RS0107285 and ISE_RS0103350 and ISE_RS0108515 and ISE_RS0100515 and ISE_RS0100200 and ISE_RS0105865 and (ISE_RS0100725 or ISE_RS0106725) and ISE_RS0104995 and (ISE_RS0106730 or ISE_RS0100960) and ISE_RS0105115 and ISE_RS0100535 and unknown gene and ISE_RS0107400 and ISE_RS0100795 and ISE_RS0100540 and ISE_RS0100510 and ISE_RS0100435 and (ISE_RS0106715 or ISE_RS0110330) and ISE_RS0108735 and ISE_RS0100480 and ISE_RS0100500 and ISE_RS0100505 and ISE_RS0104090 and ISE_RS0102935 and ISE_RS0104990 and (ISE_RS0106710 or ISE_RS0100440) and ISE_RS0103090 and ISE_RS0108570 and ISE_RS0101230 and ISE_RS0100560 and ISE_RS0104980 and unknown gene and ISE_RS0106845 and ISE_RS0105740 and ISE_RS0100470 and ISE_RS0109985 and (ISE_RS0100490 or ISE_RS0106720) and ISE_RS0100620 and ISE_RS0100555 and ISE_RS0105120 and ISE_RS0100465 and ISE_RS0100625 and ISE_RS0101130 and unknown genes and ISE_RS0106850 and ISE_RS0104780 and ISE_RS0101075 and ISE_RS0100530 and ISE_RS0101125 and ISE_RS0105195 and ISE_RS0109685 and ISE_RS0100430

4. RNA transcription
   => RNA transcription  (cytosol)
   Genes: unknown gene and ISE_RS0100425 and (ISE_RS0103785 or WP_019727627.1) and ISE_RS0100945 and (WP_003828257.1 or ISE_RS0105775) and unknown gene and ISE_RS0103735 and unknown gene and ISE_RS0106300 and ISE_RS0106315 and ISE_RS0102505 and ISE_RS0106320 and ISE_RS0100385

Boundary reactions, cytosol, leaves the system: 4-Hydroxy-benzyl alcohol; 5-deoxyribose; 5-Methylthio-D-ribose; glycolaldehyde; Sodium; teichuronic acid (GlcA + GalNac, 45 repeating unit); [ThiS protein].

Boundary reactions, cytosol, both ways: 4,5-dihydroxy-2,3-pentanedione; Produced biomass; Peptidoglycan polymer (n-1 subunits); 5,6-Dimethylbenzimidazole; Thiocarboxy-[ThiS protein].

Boundary reactions, extracellular space, both ways: (S)-propane-1,2-diol; 4-Aminobenzoate; 4-Amino-5-hydroxymethyl-2-methylpyrimidine; 5-Methyltetrahydrofolate; 7-Aminoclonazepam; chenodeoxycholate; lithocholate; taurolithocholate; Glycodeoxycholic Acid; Acetate; Acetaldehyde; N-acetyl-D-glucosamine; Adenine; Adenosylcobalamin; L-alanine; L-alanyl-L-aspartate; L-alanyl-L-glutamine; L-alanyl-L-glutamate; L-alanylglycine; L-alanyl-L-histidine; L-alanyl-L-leucine; L-alanyl-L-threonine; Amylopectin, 900 repeat units; amylose (n=300 repeat units, alpha-1,4-glc); 7-Amino Nitrozepam; L-arabinose; Arbutin; L-aspartate; Biotin; calcium(2+); Cob(I)alamin; Cadmium; Cellotetrose; L-cysteinylglycine; Chloramphenicol; Cholate; Chloride; Carbon dioxide; Co2+; Cu2+; L-cysteine; Clonazepam; deoxycholic acid; Dextrin; glycochenodeoxycholate; 1,4-Dihydroxy-2-naphthoate; 2-deoxy-D-ribose; Ethanol; Fe3+; Folate; Formate; D-Fructose; L-fucose; Fumarate; D-Galactose; Galactan (ECMDB21653); D-Galactosamine; galactitol; D-Glucosamine; glycocholate; D-glucose; L-glutamate; Glycine; Glycyl-L-asparagine; Glycyl-L-aspartate; Glycerol; Glycerol 3-phosphate; Gly-Cys; Glycyl-L-glutamine; Glycyl-L-glutamate; Glycylleucine; Glycyl-L-methionine; Glycylphenylalanine; Glycylproline; Glycyl-L-tyrosine; proton; Water; Hg2+; L-histidine; Hypoxanthine; L-isoleucine; Isomaltose, Brachiose; potassium; Kestose (2 fru, 1 glc inulin-type fructo-oligosaccharide); Kestopentaose (4 fru, 1 glc inulin-type fructo-oligosaccharide); Kestotetraose (3 fru, 1 glc inulin-type fructo-oligosaccharide); L-lactate; Lactulose; Lactose; L-leucine; linoleate; L-lysine; Maltose; Maltohexaose; maltotriose; D-Mannose; mannotriose (beta-1,4); Melibiose; D-Methionine; L-methionine; L-methionyl-L-alanine; L-methionine-R-sulfoxide; L-Methionine Sulfoxide; magnesium; Mn2+; D-Mannitol; Menaquinone 7; Sodium; Nicotinate; Nitrosochloramphenicol; Ammonium; Nitrazepam, Benzalin, Neozepam; O2; Orotate; Lead; L-phenylalanine; Protoheme; hydrogenphosphate; (R)-Pantothenate; Diphosphate; L-proline; Pyridoxamine; Pyridoxal; Pyridoxine; Raffinose; D-ribose; Riboflavin; Salicin; D-glucitol; L-serine; sulfate; Spermidine; starch, structure 1 (1,6-{7[1,4-Glc], 4[1,4-Glc]}); starch, structure 2 (1,6-{2[1,4-Glc], [1,4-Glc]}); Stachyose; Succinate; Sucrose; Taurine; taurocholate; taurochenodeoxycholate; Taurodeoxycholic acid; 5,6,7,8-Tetrahydrofolate; Thiamin; L-threonine; Trehalose; L-tryptophan; thiosulfate(2-); L-tyrosine; uracil; Urea.

Boundary reactions, extracellular space, both ways: L-valine; Xanthine; aldehydo-D-xylose; Xylooligosaccharide, xylotetraose; Zinc.

Subsystem: Exchange/demand reaction